A KEGG organism pathway
Organism: Eupeodes corollae (Eukaryotes > Animals > Insects > Diptera) (part 5 of 9)
Genes are placed on KEGG's reference pathway by orthology. The organism may not use every step.

Reaction sequence 78 (genes listed for only part of it):
6. CMP-N-acetylneuraminate <=> CMP-N-glycoloylneuraminate. Reaction R01115. No gene is listed for this step.

Reaction sequence 79 (genes listed for only part of it):
1. Pregnenolone <=> 17alpha-Hydroxypregnenolone. Reaction R03783. No gene is listed for this step.
2. 17alpha-Hydroxypregnenolone <=> Dehydroepiandrosterone. Reaction R08517. No gene is listed for this step.
3. Dehydroepiandrosterone <=> Androstenedione. Dehydroepiandrosterone + NAD+ <=> Androstenedione + NADH + H+ (R01837, EC 1.1.1.145, 5.3.3.1). Catalysed by 3beta-hydroxy-Delta5-steroid dehydrogenase / steroid Delta-isomerase: 129948506.
4. Androstenedione <=> Testosterone. Testosterone + NAD+ <=> Androstenedione + NADH + H+ (R01836, EC 1.1.1.239). Catalysed by 17beta-estradiol 17-dehydrogenase / 3alpha(17beta)-hydroxysteroid dehydrogenase (NAD+) / 3-oxoacyl-[acyl-carrier protein] reductase alpha subunit: 129947834.
5. Testosterone <=> Dihydrotestosterone. Dihydrotestosterone + NADP+ <=> Testosterone + NADPH + H+ (R02497, EC 1.3.1.22). Catalysed by 3-oxo-5-alpha-steroid 4-dehydrogenase 3 / polyprenol reductase: 129939080.

Reaction sequence 80 (genes listed for only part of it):
1. 1D-myo-Inositol 1,3,4-trisphosphate <=> 1D-myo-Inositol 1,3,4,6-tetrakisphosphate. Reaction R03429. No gene is listed for this step.
2. 1D-myo-Inositol 1,3,4,6-tetrakisphosphate <=> 1D-myo-Inositol 1,3,4,5,6-pentakisphosphate. ATP + 1D-myo-Inositol 1,3,4,6-tetrakisphosphate <=> ADP + 1D-myo-Inositol 1,3,4,5,6-pentakisphosphate (R03478, EC 2.7.1.140). Catalysed by inositol-polyphosphate multikinase: Ipk2 (129949205).
3. 1D-myo-Inositol 1,3,4,5,6-pentakisphosphate <=> Phytic acid. Phytic acid + ADP <=> 1D-myo-Inositol 1,3,4,5,6-pentakisphosphate + ATP (R05202, EC 2.7.1.158). Catalysed by inositol-pentakisphosphate 2-kinase: Ipk1 (129949417).

Reaction sequence 81 (genes listed for only part of it):
1. Putrescine <=> N-Acetylputrescine. Reaction R01156. No gene is listed for this step.
2. N-Acetylputrescine <=> N4-Acetylaminobutanal. N-Acetylputrescine + H2O + Oxygen <=> N4-Acetylaminobutanal + Ammonia + Hydrogen peroxide (R04025, EC 1.4.3.4). Catalysed by monoamine oxidase: shps (129940572).
3. N4-Acetylaminobutanal <=> 4-Acetamidobutanoate. N4-Acetylaminobutanal + NAD+ + H2O <=> 4-Acetamidobutanoate + NADH + H+ (R05050, EC 1.2.1.3). Catalysed by aldehyde dehydrogenase (NAD+): 129942676, Aldh; aldehyde dehydrogenase family 7 member A1: Aldh7A1.
4. 4-Acetamidobutanoate <=> 4-Aminobutanoate. Reaction R01987. No gene is listed for this step.

Reaction sequence 82 (genes listed for only part of it):
1. Choline <=> Choline phosphate. ATP + Choline <=> ADP + Choline phosphate (R01021, EC 2.7.1.32). Catalysed by choline/ethanolamine kinase: 129939016.
2. Choline phosphate <=> CDP-choline. CTP + Choline phosphate <=> Diphosphate + CDP-choline (R01890, EC 2.7.7.15). Catalysed by choline-phosphate cytidylyltransferase: 129944436.
3. CDP-choline <=> Phosphatidylcholine. Reaction R01321. No gene is listed for this step.

Reaction sequence 83 (genes listed for only part of it):
1. Phosphatidate <=> CDP-diacylglycerol. CTP + Phosphatidate <=> Diphosphate + CDP-diacylglycerol (R01799, EC 2.7.7.41). Catalysed by phosphatidate cytidylyltransferase: Cds (129946050).
2. CDP-diacylglycerol <=> Phosphatidylserine. Reaction R01800. No gene is listed for this step.
3. Phosphatidylserine <=> Phosphatidylethanolamine. Phosphatidylserine <=> Phosphatidylethanolamine + CO2 (R02055, EC 4.1.1.65). Catalysed by phosphatidylserine decarboxylase: Pisd (129940887).

Further reactions:
- (25R)-3alpha,7alpha,12alpha-Trihydroxy-5beta-cholestan-26-oyl-CoA <=> (25S)-3alpha,7alpha,12alpha-Trihydroxy-5beta-cholestan-26-oyl-CoA (R08734, EC 5.1.99.4). Catalysed by alpha-methylacyl-CoA racemase: Amacr (129949361).
- (25R)-3alpha,7alpha-Dihydroxy-5beta-cholestanoyl-CoA <=> (25S)-3alpha,7alpha-Dihydroxy-5beta-cholestanoyl-CoA (R08739, EC 5.1.99.4). Catalysed by alpha-methylacyl-CoA racemase: Amacr.
- 4,4-Dimethyl-5alpha-cholesta-8,14,24-trien-3beta-ol <=> 14-Demethyllanosterol. 14-Demethyllanosterol + NADP+ <=> 4,4-Dimethyl-5alpha-cholesta-8,14,24-trien-3beta-ol + NADPH + H+ (R05639, EC 1.3.1.70). Catalysed by Delta14-sterol reductase (lamin-B receptor): LBR (129940487).
- OPC8-CoA <=> trans-2-Enoyl-OPC8-CoA. OPC8-CoA + FAD <=> trans-2-Enoyl-OPC8-CoA + FADH2 (R07888, EC 1.3.3.6). Catalysed by acyl-CoA oxidase: 129948988, ACOX1, 129949873, Acox3.
- OPC6-CoA <=> trans-2-Enoyl-OPC6-CoA. OPC6-CoA + FAD <=> trans-2-Enoyl-OPC6-CoA + FADH2 (R07892, EC 1.3.3.6). Catalysed by acyl-CoA oxidase: 129948988, ACOX1, 129949873, Acox3.
- OPC4-CoA <=> trans-2-Enoyl-OPC4-CoA. OPC4-CoA + FAD <=> trans-2-Enoyl-OPC4-CoA + FADH2 (R07896, EC 1.3.3.6). Catalysed by acyl-CoA oxidase: 129948988, ACOX1, 129949873, Acox3.
- 4-Coumarate <=> p-Coumaroyl-CoA. ATP + 4-Coumarate + CoA <=> AMP + Diphosphate + p-Coumaroyl-CoA (R01616, EC 6.2.1.12). Catalysed by 4-coumarate--CoA ligase: pdgy (129945881), 129952874.
- Pyruvate <=> Oxaloacetate. ATP + Pyruvate + HCO3- <=> ADP + Orthophosphate + Oxaloacetate (R00344, EC 6.4.1.1). Catalysed by pyruvate carboxylase: PCB (129943444).
- Citrate <=> Acetyl-CoA. ATP + Citrate + CoA <=> ADP + Orthophosphate + Acetyl-CoA + Oxaloacetate (R00352, EC 2.3.3.8). Catalysed by ATP citrate (pro-S)-lyase: ATPCL (129952712).
- 2-Oxoglutarate <=> L-Glutamate. L-Glutamate + NADP+ + H2O <=> 2-Oxoglutarate + Ammonia + NADPH + H+ (R00248, EC 1.4.1.3). Catalysed by glutamate dehydrogenase (NAD(P)+): bb8 (129943277), Gdh (129954069).
- D-Erythrose 4-phosphate + Glycerone phosphate <=> Sedoheptulose 1,7-bisphosphate. Sedoheptulose 1,7-bisphosphate <=> Glycerone phosphate + D-Erythrose 4-phosphate (R01829, EC 4.1.2.13). Catalysed by fructose-bisphosphate aldolase, class I: 129953808.
- 3-Methyl-2-oxobutanoic acid <=> L-Valine. L-Valine + 2-Oxoglutarate <=> 3-Methyl-2-oxobutanoic acid + L-Glutamate (R01214, EC 2.6.1.42). Catalysed by branched-chain amino acid aminotransferase: Bcat.
- (S)-3-Methyl-2-oxopentanoic acid <=> L-Isoleucine. L-Isoleucine + 2-Oxoglutarate <=> (S)-3-Methyl-2-oxopentanoic acid + L-Glutamate (R02199, EC 2.6.1.42). Catalysed by branched-chain amino acid aminotransferase: Bcat.
- Dolichyl phosphate D-mannose + [Protein]-L-serine <=> (Man)1 (Ser/Thr)1. Dolichyl phosphate D-mannose + [Protein]-L-serine <=> Dolichyl phosphate + G13027 (R07620, EC 2.4.1.109). Catalysed by dolichyl-phosphate-mannose-protein mannosyltransferase: rt (129941300), twisted (129941903).
- (GalNAc)1 (GlcNAc)1 (Man)1 (Rib-ol)1 (P)2 (Ser/Thr)1 <=> (GalNAc)1 (GlcNAc)1 (Man)1 (Rib-ol)2 (P)3 (Ser/Thr)1. G13093 + CDP-ribitol <=> G13094 + CMP (R12295, EC 2.7.8.-). Catalysed by fukutin-related protein: 129952271.
- (GalNAc)1 (GlcNAc)1 (Man)1 (Rib-ol)2 (Xyl)1 (P)3 (Ser/Thr)1 <=> (GalNAc)1 (GlcA)1 (GlcNAc)1 (Man)1 (Rib-ol)2 (Xyl)1 (P)3 (Ser/Thr)1. G13095 + UDP-D-glucuronate <=> G13096 + UDP (R12296, EC 2.4.1.-). Catalysed by beta-1,4-glucuronyltransferase 1: 129952177.
- D-Glycerate <=> 2-Phospho-D-glycerate. D-Glycerate + ATP <=> 2-Phospho-D-glycerate + ADP (R08572, EC 2.7.1.165). Catalysed by glycerate 2-kinase: 129951910.
- L-Glutamate <=> L-Glutamyl-tRNA(Glu). tRNA(Glu) + L-Glutamate + ATP <=> L-Glutamyl-tRNA(Glu) + Diphosphate + AMP (R05578, EC 6.1.1.17). Catalysed by glutamyl-tRNA synthetase: GluRS-m (129945834); bifunctional glutamyl/prolyl-tRNA synthetase: GluProRS (129942740).
- Malonyl-[acp] methyl ester <=> 3-Ketoglutaryl-[acp] methyl ester. Malonyl-[acp] methyl ester + Malonyl-[acyl-carrier protein] <=> 3-Ketoglutaryl-[acp] methyl ester + CO2 + Acyl-carrier protein (R10115, EC 2.3.1.179). Catalysed by 3-oxoacyl-[acyl-carrier-protein] synthase II: 129938530.
- Glutaryl-[acp] methyl ester <=> 3-Ketopimeloyl-[acp] methyl ester. Glutaryl-[acp] methyl ester + Malonyl-[acyl-carrier protein] <=> 3-Ketopimeloyl-[acp] methyl ester + CO2 + Acyl-carrier protein (R10119, EC 2.3.1.179). Catalysed by 3-oxoacyl-[acyl-carrier-protein] synthase II: 129938530.
- Uridine <=> alpha-D-Ribose 1-phosphate. Uridine + Orthophosphate <=> Uracil + alpha-D-Ribose 1-phosphate (R01876, EC 2.4.2.3). Catalysed by uridine phosphorylase: 129939372, 129954189.
- Riboflavin <=> FMN. ATP + Riboflavin <=> ADP + FMN (R00549, EC 2.7.1.26). Catalysed by riboflavin kinase: Rfk (129938985).
- FMN <=> FAD. ATP + FMN <=> Diphosphate + FAD (R00161, EC 2.7.7.2). Catalysed by FAD synthetase: 129953683.
- 5-Methoxy-2-methyl-3-(all-trans-polyprenyl)benzene-1,4-diol <=> 3-Demethylubiquinol. 5-Methoxy-2-methyl-3-(all-trans-polyprenyl)benzene-1,4-diol + Reduced acceptor + Oxygen <=> 3-Demethylubiquinol + Acceptor + H2O (R12067, EC 1.14.99.60). Catalysed by 3-demethoxyubiquinol 3-hydroxylase: Coq7.
- L-Cystathionine <=> L-Homocysteine. L-Cystathionine + H2O <=> L-Homocysteine + Ammonia + Pyruvate (R01286, EC 4.4.1.13). Catalysed by kynurenine---oxoglutarate transaminase / cysteine-S-conjugate beta-lyase / glutamine---phenylpyruvate transaminase: Kyat (129940741).
- (GlcNAc)3 (Man)5 (Asn)1 <=> (GlcNAc)3 (Man)3 (Asn)1. G00013 + 2 H2O <=> G00014 + 2 alpha-D-Mannose (R05984, EC 3.2.1.114). Catalysed by alpha-mannosidase II: alpha-Man-IIa (129939611).
- (GlcNAc)3 (Man)3 (Asn)1 <=> (GlcNAc)4 (Man)3 (Asn)1. UDP-N-acetyl-D-glucosamine + G00014 <=> UDP + G00015 (R05985, EC 2.4.1.143). Catalysed by alpha-1,6-mannosyl-glycoprotein beta-1,2-N-acetylglucosaminyltransferase: Mgat2 (129938986).
- (GlcNAc)4 (Man)3 (Asn)1 <=> (GlcNAc)5 (Man)3 (Asn)1. UDP-N-acetyl-D-glucosamine + G00015 <=> UDP + G00020 (R05987, EC 2.4.1.145). Catalysed by alpha-1,3-mannosylglycoprotein beta-1,4-N-acetylglucosaminyltransferase A/B: Mgat4a (129949057).
- (GlcNAc)4 (Man)3 (Asn)1 <=> Core fucose. GDP-L-fucose + G00015 <=> GDP + Core fucose (R05988, EC 2.4.1.68). Catalysed by glycoprotein 6-alpha-L-fucosyltransferase: FucT6 (129940047).
- 5-Carboxy-2-pentenoyl-CoA <=> (3S)-3-Hydroxyadipyl-CoA. 5-Carboxy-2-pentenoyl-CoA + H2O <=> (3S)-3-Hydroxyadipyl-CoA (R06942, EC 4.2.1.17). Catalysed by enoyl-CoA hydratase: Echs1; enoyl-CoA hydratase / long-chain 3-hydroxyacyl-CoA dehydrogenase: Mtpalpha.
- D-Fructose 6-phosphate <=> D-Mannose 6-phosphate. D-Mannose 6-phosphate <=> D-Fructose 6-phosphate (R00772, EC 5.3.1.8). Catalysed by mannose-6-phosphate isomerase: Mpi (129941532).
- Oxaloacetate <=> L-Aspartate. L-Aspartate + 2-Oxoglutarate <=> Oxaloacetate + L-Glutamate (R00355, EC 2.6.1.1). Catalysed by aspartate aminotransferase, cytoplasmic: Got1; aspartate aminotransferase, mitochondrial: Got2.
- Pyruvate <=> L-Alanine. L-Alanine + 2-Oxoglutarate <=> Pyruvate + L-Glutamate (R00258, EC 2.6.1.2). Catalysed by alanine transaminase: 129944298.
- 7,8-Dihydroneopterin 3'-triphosphate <=> 6-Carboxy-5,6,7,8-tetrahydropterin. 7,8-Dihydroneopterin 3'-triphosphate + H2O <=> 6-Carboxy-5,6,7,8-tetrahydropterin + Acetaldehyde + Triphosphate (R09959, EC 4.1.2.50). Catalysed by 6-pyruvoyltetrahydropterin/6-carboxytetrahydropterin synthase: 129940829, purple.
- Acetate <=> Acetyl-CoA. ATP + Acetate + CoA <=> AMP + Diphosphate + Acetyl-CoA (R00235, EC 6.2.1.1). Catalysed by acetyl-CoA synthetase: AcCoAS (129944236).
- 2-Oxo-3-hydroxy-4-phosphobutanoate <=> O-Phospho-4-hydroxy-L-threonine. O-Phospho-4-hydroxy-L-threonine + 2-Oxoglutarate <=> 2-Oxo-3-hydroxy-4-phosphobutanoate + L-Glutamate (R05085, EC 2.6.1.52). Catalysed by phosphoserine aminotransferase: 129938743, 129939531.
- Pyridoxine phosphate <=> Pyridoxal phosphate. Pyridoxine phosphate + Oxygen <=> Hydrogen peroxide + Pyridoxal phosphate (R00278, EC 1.4.3.5). Catalysed by pyridoxamine 5'-phosphate oxidase: 129943290.
- Thiamin monophosphate <=> Thiamine. Thiamin monophosphate + H2O <=> Thiamine + Orthophosphate (R02135, EC 3.1.3.1, 3.1.3.2). Catalysed by alkaline phosphatase: 129940759, Alp12, Alp1, 129946037, 129946133, 129947006, 129947878, 129953305; low molecular weight phosphotyrosine protein phosphatase: 129941867, Argp (129941868).
- Thiamine <=> Thiamin diphosphate. ATP + Thiamine <=> AMP + Thiamin diphosphate (R00619, EC 2.7.6.2). Catalysed by thiamine pyrophosphokinase: 129939612.
- L-Tryptophan <=> Tryptamine. L-Tryptophan <=> Tryptamine + CO2 (R00685, EC 4.1.1.105, 4.1.1.28). Catalysed by aromatic-L-amino-acid/L-tryptophan decarboxylase: 129948764.
- 17alpha-Hydroxypregnenolone <=> 17alpha-Hydroxyprogesterone. 17alpha-Hydroxypregnenolone + NAD+ <=> 17alpha-Hydroxyprogesterone + NADH + H+ (R03327, EC 1.1.1.145, 5.3.3.1). Catalysed by 3beta-hydroxy-Delta5-steroid dehydrogenase / steroid Delta-isomerase: 129948506.
- Pregnenolone <=> Progesterone. Pregnenolone + NAD+ <=> Progesterone + NADH + H+ (R02216, EC 1.1.1.145, 5.3.3.1). Catalysed by 3beta-hydroxy-Delta5-steroid dehydrogenase / steroid Delta-isomerase: 129948506.
- [Protein]-L-serine + UDP-N-acetyl-D-galactosamine <=> Tn antigen. UDP-N-acetyl-D-galactosamine + [Protein]-L-serine <=> UDP + Tn antigen (R05907, EC 2.4.1.41). Catalysed by polypeptide N-acetylgalactosaminyltransferase: 129942828, 129942829, 129943263, Pgant7 (129945503), Pgant35A (129947814), Pgant2 (129949149), Pgant1 (129950503), Pgant3 (129951812), Pgant5 (129952853), Pgant9 (129953843).
- Tn antigen <=> Thomsen-Friedenreich antigen. UDP-D-galactose + Tn antigen <=> UDP + Thomsen-Friedenreich antigen (R05908, EC 2.4.1.122). Catalysed by glycoprotein-N-acetylgalactosamine 3-beta-galactosyltransferase: 129953749, 129953751, 129953752.
- L-Threonine <=> 2-Oxobutanoate. L-Threonine <=> 2-Oxobutanoate + Ammonia (R00996, EC 4.3.1.19). Catalysed by threonine dehydratase: 129942777.
- L-Cystathionine <=> L-Cysteine. L-Cystathionine + H2O <=> L-Cysteine + Ammonia + 2-Oxobutanoate (R01001, EC 4.4.1.1). Catalysed by cystathionine gamma-lyase: 129946159, 129948354.
- L-Tyrosine <=> Tyramine. L-Tyrosine <=> Tyramine + CO2 (R00736, EC 4.1.1.28). Catalysed by aromatic-L-amino-acid/L-tryptophan decarboxylase: 129948764.
- (2R)-3-Sulfolactate <=> 3-Sulfopyruvate. (2R)-3-Sulfolactate + NAD+ <=> 3-Sulfopyruvate + NADH + H+ (R07136, EC 1.1.1.37). Catalysed by malate dehydrogenase: Mdh1; malate dehydrogenase: Mdh2, 129949392.
- N-Acetylornithine <=> L-Ornithine. N-Acetylornithine + H2O <=> Acetate + L-Ornithine (R00669, EC 3.5.1.14). Catalysed by aminoacylase: 129941881, 129944221, 129947902.
- L-Aspartate <=> beta-Alanine. L-Aspartate <=> beta-Alanine + CO2 (R00489, EC 4.1.1.11, 4.1.1.15). Catalysed by glutamate decarboxylase: Gad1; sulfinoalanine decarboxylase / aspartate 1-decarboxylase: 129942884.
- Acetoacetate <=> (R)-3-Hydroxybutanoate. (R)-3-Hydroxybutanoate + NAD+ <=> Acetoacetate + NADH + H+ (R01361, EC 1.1.1.30). Catalysed by 3-hydroxybutyrate dehydrogenase: 129946344.
- L-Serine <=> Pyruvate. L-Serine <=> Pyruvate + Ammonia (R00220, EC 4.3.1.19). Catalysed by threonine dehydratase: 129942777.
- 3-Aminopropanal <=> beta-Alanine. 3-Aminopropanal + NAD+ + H2O <=> beta-Alanine + NADH + H+ (R00904, EC 1.2.1.3, 1.2.1.5). Catalysed by aldehyde dehydrogenase (NAD+): 129942676, Aldh; aldehyde dehydrogenase (NAD(P)+): Aldh-III (129952818); aldehyde dehydrogenase family 7 member A1: Aldh7A1.
- N-Acetyl-alpha-D-galactosamine 1-phosphate <=> UDP-N-acetyl-D-galactosamine. UTP + N-Acetyl-alpha-D-galactosamine 1-phosphate <=> Diphosphate + UDP-N-acetyl-D-galactosamine (R10183, EC 2.7.7.83). Catalysed by UDP-N-acetylglucosamine/UDP-N-acetylgalactosamine diphosphorylase: mmy.
- (S)-Malate <=> Pyruvate + CO2. (S)-Malate + NADP+ <=> Pyruvate + CO2 + NADPH + H+ (R00216, EC 1.1.1.40). Catalysed by malate dehydrogenase (oxaloacetate-decarboxylating)(NADP+): Men-b (129938444), Men (129942438).
- Sulfate <=> Adenylyl sulfate. ATP + Sulfate <=> Diphosphate + Adenylyl sulfate (R00529, EC 2.7.7.4). Catalysed by 3'-phosphoadenosine 5'-phosphosulfate synthase: Papss (129946117).
- Adenylyl sulfate <=> 3'-Phosphoadenylyl sulfate. ATP + Adenylyl sulfate <=> ADP + 3'-Phosphoadenylyl sulfate (R00509, EC 2.7.1.25). Catalysed by 3'-phosphoadenosine 5'-phosphosulfate synthase: Papss.
- 2,5-Dioxopentanoate <=> 2-Oxoglutarate. 2,5-Dioxopentanoate + NADP+ + H2O <=> 2-Oxoglutarate + NADPH + H+ (R00264, EC 1.2.1.3). Catalysed by aldehyde dehydrogenase (NAD+): 129942676, Aldh.
- Phenylpyruvate <=> L-Phenylalanine. L-Phenylalanine + 2-Oxoglutarate <=> Phenylpyruvate + L-Glutamate (R00694, EC 2.6.1.1, 2.6.1.5). Catalysed by tyrosine aminotransferase: Tat; aspartate aminotransferase, cytoplasmic: Got1; aspartate aminotransferase, mitochondrial: Got2.
- L-Glutamate 5-semialdehyde <=> L-Glutamate. L-Glutamate 5-semialdehyde + NADP+ + H2O <=> L-Glutamate + NADPH + H+ (R13148, EC 1.2.1.88). Catalysed by 1-pyrroline-5-carboxylate dehydrogenase: P5CDh1 (129948780).
- Sarcosine <=> Glycine. Sarcosine + Tetrahydrofolate + Electron-transferring flavoprotein <=> Glycine + 5,10-Methylenetetrahydrofolate + Reduced electron-transferring flavoprotein (R00611, EC 1.5.8.3). Catalysed by sarcosine dehydrogenase: Sardh (129951912).
- D-Mannose 6-phosphate <=> 3-Deoxy-D-glycero-D-galacto-non-2-ulopyranosonate 9-phosphate. Phosphoenolpyruvate + D-Mannose 6-phosphate + H2O <=> 3-Deoxy-D-glycero-D-galacto-non-2-ulopyranosonate 9-phosphate + Orthophosphate (R11439, EC 2.5.1.132). Catalysed by sialic acid synthase: NANS.
- 3-Deoxy-D-glycero-D-galacto-non-2-ulopyranosonate <=> CMP-3-deoxy-D-glycero-D-galacto-non-2-ulopyranosonate. CTP + 3-Deoxy-D-glycero-D-galacto-non-2-ulopyranosonate <=> Diphosphate + CMP-3-deoxy-D-glycero-D-galacto-non-2-ulopyranosonate (R11441, EC 2.7.7.92). Catalysed by N-acylneuraminate/3-deoxy-D-glycero-D-galacto-nononate cytidylyltransferase: Csas.
- UDP-glucuronate <=> UDP-D-xylose. UDP-glucuronate <=> UDP-D-xylose + CO2 (R01384, EC 4.1.1.35). Catalysed by UDP-glucuronate decarboxylase: Uxs (129947205).
- myo-Inositol <=> D-Glucuronate. myo-Inositol + Oxygen <=> D-Glucuronate + H2O (R01184, EC 1.13.99.1). Catalysed by inositol oxygenase: 129947387.
- N-Acetyl-D-glucosamine <=> N-Acetyl-D-glucosamine 6-phosphate. ATP + N-Acetyl-D-glucosamine <=> ADP + N-Acetyl-D-glucosamine 6-phosphate (R01201, EC 2.7.1.59). Catalysed by N-acetylglucosamine kinase: 129940257.
- L-Ornithine <=> Putrescine. L-Ornithine <=> Putrescine + CO2 (R00670, EC 4.1.1.17). Catalysed by ornithine decarboxylase: 129939816, 129942036, 129951296.
- N-Acylsphingosine <=> Glucosylceramide. UDP-glucose + N-Acylsphingosine <=> UDP + Glucosylceramide (R01497, EC 2.4.1.80). Catalysed by ceramide glucosyltransferase: GlcT (129953310).
- Betaine aldehyde <=> Betaine. Betaine aldehyde + NAD+ + H2O <=> Betaine + NADH + 2 H+ (R02565, EC 1.2.1.8). Catalysed by aldehyde dehydrogenase family 7 member A1: Aldh7A1.
- Betaine aldehyde <=> Betaine. Betaine aldehyde + NADP+ + H2O <=> Betaine + NADPH + 2 H+ (R02566, EC 1.2.1.8). Catalysed by aldehyde dehydrogenase family 7 member A1: Aldh7A1.
- Lactosylceramide <=> Globotriaosylceramide. UDP-D-galactose + Lactosylceramide <=> UDP + Globotriaosylceramide (R05960, EC 2.4.1.228). Catalysed by lactosylceramide 4-alpha-galactosyltransferase: 129949226.
- Hexadecanoic acid <=> Palmitoyl-CoA. ATP + Hexadecanoic acid + CoA <=> AMP + Palmitoyl-CoA + Diphosphate (R01280, EC 6.2.1.3). Catalysed by long-chain-fatty-acid---CoA ligase: Acsl (129949618), 129954156; long-chain-fatty-acid---CoA ligase: bgm (129938430).
- Ubiquinone + NADH + H+ => Ubiquinol + NAD+. Ubiquinone + NADH + H+ + 4 H+ <=> Ubiquinol + NAD+ + 4 H+ (R11945, EC 7.1.1.2). Catalysed by NADH-ubiquinone oxidoreductase chain 1: ND1 (35199162); NADH-ubiquinone oxidoreductase chain 2: ND2 (35199145); NADH-ubiquinone oxidoreductase chain 3: ND3 (35199152); NADH-ubiquinone oxidoreductase chain 4: ND4 (35199159); NADH-ubiquinone oxidoreductase chain 4L: ND4L (35199142); NADH-ubiquinone oxidoreductase chain 5: ND5 (35199158); NADH-ubiquinone oxidoreductase chain 6: ND6 (35199161); NADH dehydrogenase (ubiquinone) Fe-S protein 1: ND-75 (129945677); NADH dehydrogenase (ubiquinone) Fe-S protein 2: 129943287; NADH dehydrogenase (ubiquinone) Fe-S protein 3: ND-30 (129948360); NADH dehydrogenase (ubiquinone) Fe-S protein 7: 129945347; NADH dehydrogenase (ubiquinone) Fe-S protein 8: ND-23 (129940573); NADH dehydrogenase (ubiquinone) flavoprotein 1: ND-51 (129952369); NADH dehydrogenase (ubiquinone) flavoprotein 2: ND-24 (129945793).
- Ubiquinone + Succinate <=> Ubiquinol + Fumarate (R13223, EC 1.3.5.1). Catalysed by succinate dehydrogenase (ubiquinone) flavoprotein subunit: SdhA; succinate dehydrogenase (ubiquinone) iron-sulfur subunit: 129950102, 129950103.
- D-Ribose 5-phosphate <=> 5-Phospho-alpha-D-ribose 1-diphosphate. ATP + D-Ribose 5-phosphate <=> AMP + 5-Phospho-alpha-D-ribose 1-diphosphate (R01049, EC 2.7.6.1). Catalysed by ribose-phosphate pyrophosphokinase: Prps (129948565).
- (Glc)3 (GlcNAc)2 (Man)9 (PP-Dol)1 + Protein asparagine <=> Dolichyl diphosphate + (Glc)3 (GlcNAc)2 (Man)9 (Asn)1. Protein asparagine + G00008 <=> Dolichyl diphosphate + G00009 (R05976, EC 2.4.99.18). Catalysed by dolichyl-diphosphooligosaccharide---protein glycosyltransferase subunit 4: 129951900; dolichyl-diphosphooligosaccharide---protein glycosyltransferase: Stt3B (129938417), Stt3A (129946005); dolichyl-diphosphooligosaccharide---protein glycosyltransferase subunit 1 (ribophorin I): 129940640; dolichyl-diphosphooligosaccharide---protein glycosyltransferase subunit 2 (ribophorin II): OstDelta (129949826); dolichyl-diphosphooligosaccharide---protein glycosyltransferase subunit DAD1/OST2: Dad1 (129952342); dolichyl-diphosphooligosaccharide---protein glycosyltransferase subunit DDOST/WBP1: Ost48 (129947357).
- ADP + Orthophosphate <=> ATP + H2O. ATP + H2O <=> ADP + Orthophosphate (R00086, EC 3.6.1.15). Catalysed by nucleoside-triphosphatase: 129946387.
- Malonyl-[acyl-carrier protein] + Hexadecanoyl-[acp] <=> 3-Oxostearoyl-[acp]. Hexadecanoyl-[acp] + Malonyl-[acyl-carrier protein] <=> 3-Oxostearoyl-[acp] + Acyl-carrier protein + CO2 (R07762, EC 2.3.1.179, 2.3.1.199). Catalysed by 3-oxoacyl-[acyl-carrier-protein] synthase II: 129938530; elongation of very long chain fatty acids protein 6: Baldspot (129948240).
- Tetradecanoyl-[acp] <=> Tetradecanoic acid. Tetradecanoyl-[acp] + H2O <=> Acyl-carrier protein + Tetradecanoic acid (R08159, EC 3.1.2.14). Catalysed by fatty acid synthase, animal type: 129941370, FASN3, FASN1.
- Hexadecanoyl-[acp] <=> Hexadecanoic acid. Hexadecanoyl-[acp] + H2O <=> Acyl-carrier protein + Hexadecanoic acid (R01706, EC 2.3.1.85). Catalysed by fatty acid synthase, animal type: 129941370, FASN3, FASN1.
- Hexadecanoic acid <=> Palmitoyl-CoA. Palmitoyl-CoA + H2O <=> CoA + Hexadecanoic acid (R01274, EC 3.1.2.22). Catalysed by palmitoyl-protein thioesterase: Ppt1 (129945880), 129947298, Ppt2 (129952167).
- Palmitoyl-CoA + Retinol <=> CoA + Retinyl palmitate (R02367, EC 2.3.1.76). Catalysed by diacylglycerol O-acyltransferase 1: mdy.
- Retinol <=> Retinal. Retinol + NAD+ <=> Retinal + NADH + H+ (R02124, EC 1.1.1.1, 1.1.1.105). Catalysed by alcohol dehydrogenase: 129947910; S-(hydroxymethyl)glutathione dehydrogenase / alcohol dehydrogenase: Fdh (129940446); all-trans-retinol dehydrogenase (NAD+): Ldsdh1 (129946197), 129948889, 129950100, 129951470.
- Links Retinol and Retinyl ester. Acyl-CoA + Retinol <=> CoA + Retinyl ester (R02366, EC 2.3.1.76). Catalysed by diacylglycerol O-acyltransferase 1: mdy.
- 11-cis-Retinol <=> 11-cis-Retinyl palmitate. Palmitoyl-CoA + 11-cis-Retinol <=> CoA + 11-cis-Retinyl palmitate (R08381, EC 2.3.1.76). Catalysed by diacylglycerol O-acyltransferase 1: mdy.
- Retinol <=> Retinal. Retinol + NADP+ <=> Retinal + NADPH + H+ (R08379, EC 1.1.1.300, 1.1.1.-). Catalysed by dehydrogenase/reductase SDR family member 4: Dhrs4 (129945851).
- CoA <=> Acyl-carrier protein. CoA + Apo-[acyl-carrier protein] <=> Adenosine 3',5'-bisphosphate + Acyl-carrier protein (R01625, EC 2.7.8.-). Catalysed by 4'-phosphopantetheinyl transferase: 129944339.
- Malonyl-CoA <=> Very-long-chain 3-oxoacyl-CoA. Very-long-chain acyl-CoA + Malonyl-CoA <=> Very-long-chain 3-oxoacyl-CoA + CO2 + CoA (R10825, EC 2.3.1.199). Catalysed by elongation of very long chain fatty acids protein 6: Baldspot; elongation of very long chain fatty acids protein 4: 129948151, 129948333; elongation of very long chain fatty acids protein 7: Elovl7 (129939165), 129939780, 129954030.
- Acetoacetyl-CoA <=> Acetoacetate. Succinyl-CoA + Acetoacetate <=> Succinate + Acetoacetyl-CoA (R00410, EC 2.8.3.5). Catalysed by 3-oxoacid CoA-transferase: SCOT (129948372).
- Cholesterol <=> 7-Dehydrocholesterol. Cholesterol + Oxygen + NADH + H+ <=> 7-Dehydrocholesterol + NAD+ + 2 H2O (R11007, EC 1.14.19.21). Catalysed by cholesterol 7-desaturase: nvd (129942652).
- Cholesterol <=> 7-Dehydrocholesterol. Cholesterol + Oxygen + NADPH + H+ <=> 7-Dehydrocholesterol + NADP+ + 2 H2O (R11008, EC 1.14.19.21). Catalysed by cholesterol 7-desaturase: nvd.
- Carnosine <=> beta-Alanyl-N(pi)-methyl-L-histidine. S-Adenosyl-L-methionine + Carnosine <=> S-Adenosyl-L-homocysteine + beta-Alanyl-N(pi)-methyl-L-histidine (R02144, EC 2.1.1.22). Catalysed by carnosine N-methyltransferase: 129940215.
- beta-Alanine <=> Carnosine. Carnosine + H2O <=> beta-Alanine + L-Histidine (R01166, EC 3.4.13.18). Catalysed by cytosolic nonspecific dipeptidase: Cndp2 (129942971).
- 3-Oxopropanoate <=> beta-Alanine. beta-Alanine + 2-Oxoglutarate <=> 3-Oxopropanoate + L-Glutamate (R00908, EC 2.6.1.19). Catalysed by 4-aminobutyrate aminotransferase / (S)-3-amino-2-methylpropionate transaminase: Gabat.
- Propanoyl-CoA <=> 2-Methylacetoacetyl-CoA. Propanoyl-CoA + Acetyl-CoA <=> CoA + 2-Methylacetoacetyl-CoA (R00927, EC 2.3.1.16). Catalysed by acetyl-CoA acyltransferase 2: yip2; acetyl-CoA acyltransferase: Mtpbeta.
- Propanoyl-CoA <=> Enzyme N6-(S-propyldihydrolipoyl)lysine. Propanoyl-CoA + Enzyme N6-(dihydrolipoyl)lysine <=> CoA + Enzyme N6-(S-propyldihydrolipoyl)lysine (R10998, EC 2.3.1.168). Catalysed by 2-oxoisovalerate dehydrogenase E2 component (dihydrolipoyl transacylase): Dbct.
- L-Glutamate <=> L-Glutamine. L-Glutamine + H2O <=> L-Glutamate + Ammonia (R00256, EC 3.5.1.2, 6.3.5.5). Catalysed by glutaminase: GLS (129949327); carbamoyl-phosphate synthase / aspartate carbamoyltransferase / dihydroorotase: rudimentary.
- 2-Oxoglutaramate <=> 2-Oxoglutarate. 2-Oxoglutaramate + H2O <=> 2-Oxoglutarate + Ammonia (R00269, EC 3.5.1.3). Catalysed by omega-amidase: 129939517, 129939825, 129940677, 129941051.
- 2-Oxoglutarate <=> L-Glutamate. 2 L-Glutamate + NAD+ <=> L-Glutamine + 2-Oxoglutarate + NADH + H+ (R00093, EC 1.4.1.14). Catalysed by glutamate synthase (NADH): 129946950.
- L-Glutamate <=> (S)-1-Pyrroline-5-carboxylate. (S)-1-Pyrroline-5-carboxylate + NAD+ + 2 H2O <=> L-Glutamate + NADH + H+ (R00707, EC 1.2.1.88). Catalysed by 1-pyrroline-5-carboxylate dehydrogenase: P5CDh1.
- 2-Oxoglutarate <=> L-Glutamate. L-Glutamate + NAD+ + H2O <=> 2-Oxoglutarate + Ammonia + NADH + H+ (R00243, EC 1.4.1.3). Catalysed by glutamate dehydrogenase (NAD(P)+): bb8, Gdh.
- Glycine + 2-Oxoglutarate <=> Glyoxylate + L-Glutamate. Glycine + H2O + Oxygen <=> Glyoxylate + Ammonia + Hydrogen peroxide (R00366, EC 1.4.3.3). Catalysed by D-amino-acid oxidase: Daao2 (129947988).
- Glyoxylate <=> Glycolate. Glycolate + NADP+ <=> Glyoxylate + NADPH + H+ (R00465, EC 1.1.1.79). Catalysed by glyoxylate/hydroxypyruvate reductase: 129940678.
- (4R)-4-Hydroxy-2-oxoglutarate <=> L-erythro-4-Hydroxyglutamate. L-erythro-4-Hydroxyglutamate + 2-Oxoglutarate <=> (4R)-4-Hydroxy-2-oxoglutarate + L-Glutamate (R05052, EC 2.6.1.1). Catalysed by aspartate aminotransferase, cytoplasmic: Got1; aspartate aminotransferase, mitochondrial: Got2.
- L-erythro-4-Hydroxyglutamate <=> L-1-Pyrroline-3-hydroxy-5-carboxylate. L-1-Pyrroline-3-hydroxy-5-carboxylate + NAD+ + 2 H2O <=> L-erythro-4-Hydroxyglutamate + NADH + H+ (R04444, EC 1.2.1.88). Catalysed by 1-pyrroline-5-carboxylate dehydrogenase: P5CDh1.
- L-erythro-4-Hydroxyglutamate <=> L-1-Pyrroline-3-hydroxy-5-carboxylate. L-1-Pyrroline-3-hydroxy-5-carboxylate + NADP+ + 2 H2O <=> L-erythro-4-Hydroxyglutamate + NADPH + H+ (R04445, EC 1.2.1.88). Catalysed by 1-pyrroline-5-carboxylate dehydrogenase: P5CDh1.
- L-erythro-4-Hydroxyglutamate <=> L-4-Hydroxyglutamate semialdehyde. L-erythro-4-Hydroxyglutamate + NADH + H+ <=> L-4-Hydroxyglutamate semialdehyde + NAD+ + H2O (R05051, EC 1.2.1.88). Catalysed by 1-pyrroline-5-carboxylate dehydrogenase: P5CDh1.
- L-Serine + Glyoxylate <=> Glycine + Hydroxypyruvate. L-Serine + Pyruvate <=> Hydroxypyruvate + L-Alanine (R00585, EC 2.6.1.51). Catalysed by alanine-glyoxylate transaminase / serine-glyoxylate transaminase / serine-pyruvate transaminase: Agxt.
- Pyridoxine <=> Pyridoxine phosphate. ATP + Pyridoxine <=> ADP + Pyridoxine phosphate (R01909, EC 2.7.1.35). Catalysed by pyridoxine kinase: 129947792.
- Pyridoxine <=> Pyridoxine phosphate. Pyridoxine + Orthophosphate <=> Pyridoxine phosphate + H2O (R01911, EC 3.1.3.74). Catalysed by pyridoxal phosphate phosphatase PHOSPHO2: 129945693.
- Hydroxypyruvate <=> 2-Hydroxy-3-oxopropanoate (R01394, EC 5.3.1.22). Catalysed by hydroxypyruvate isomerase: Gip (129939352).
- Glycine <=> L-Threonine. L-Threonine <=> Glycine + Acetaldehyde (R00751, EC 4.1.2.48). Catalysed by threonine aldolase: 129939228.
- D-Aspartate <=> Oxaloacetate. D-Aspartate + H2O + Oxygen <=> Oxaloacetate + Ammonia + Hydrogen peroxide (R00359, EC 1.4.3.1). Catalysed by D-aspartate oxidase: Daao1 (129948784).
- Acetate <=> Acetyl adenylate. ATP + Acetate <=> Diphosphate + Acetyl adenylate (R00316, EC 6.2.1.1). Catalysed by acetyl-CoA synthetase: AcCoAS.
- Acetyl adenylate <=> Acetyl-CoA. Acetyl adenylate + CoA <=> AMP + Acetyl-CoA (R00236, EC 6.2.1.1). Catalysed by acetyl-CoA synthetase: AcCoAS.
- Acetaldehyde <=> Acetate. Acetaldehyde + NAD+ + H2O <=> Acetate + NADH + H+ (R00710, EC 1.2.1.3). Catalysed by aldehyde dehydrogenase (NAD+): 129942676, Aldh; aldehyde dehydrogenase family 7 member A1: Aldh7A1.
- Acetaldehyde <=> Acetate. Acetaldehyde + NADP+ + H2O <=> Acetate + NADPH + H+ (R00711, EC 1.2.1.5). Catalysed by aldehyde dehydrogenase (NAD(P)+): Aldh-III.

This pathway is Metabolic pathways - Eupeodes corollae.
KEGG pathway ecoe01100
